Fatty acid degradation in Rhodopseudomonas palustris (strain BisB18)
Subsystem of Path2Models BMID000000140581, a genome-scale metabolic model of Rhodopseudomonas palustris (strain BisB18). It holds 30 reactions and 70 genes.
The model assigns no subsystems; reactions are grouped by the KEGG pathway of their KEGG reaction, so a group may be only a fragment of its pathway. Arrows are two-way because the pipeline did not curate directions.

1. (S)-3-Hydroxybutanoyl-CoA hydro-lyase (MNXR1863_i), EC 4.2.1.-, 4.2.1.116, 4.2.1.17, 4.2.1.55
   H2O + crotonoyl-CoA(4-) <=> (S)-3-hydroxybutanoyl-CoA(4-)  (intracellular)
   Genes: RPC_0344 or RPC_0735 or RPC_1036 or RPC_1738 or RPC_3092 or RPC_0858 or MetaCyc_GH3E_559_MONOMER or MetaCyc_GH3E_641_MONOMER or MetaCyc_GH3E_695_MONOMER or MetaCyc_GH3E_864_MONOMER or MetaCyc_GH3E_870_MONOMER or MetaCyc_GH3E_1049_MONOMER or MetaCyc_GH3E_1168_MONOMER or MetaCyc_GH3E_1761_MONOMER or MetaCyc_GH3E_2228_MONOMER or MetaCyc_GH3E_2728_MONOMER or MetaCyc_GH3E_4547_MONOMER
   KEGG R03026

2. (S)-3-Hydroxybutanoyl-CoA:NAD+ oxidoreductase (MNXR2899_i), EC 1.1.1.157, 1.1.1.211, 1.1.1.35
   H(+) + NADH(2-) + acetoacetyl-CoA(4-) <=> (S)-3-hydroxybutanoyl-CoA(4-) + NAD(+)  (intracellular)
   Genes: RPC_0735 or RPC_2226 or RPC_4878
   KEGG R01975

3. (S)-3-Hydroxybutanoyl-CoA 3-epimerase (MNXR6494_i), EC 5.1.2.3
   (R)-3-hydroxybutanoyl-CoA(4-) <=> (S)-3-hydroxybutanoyl-CoA(4-)  (intracellular)
   Genes: RPC_0735
   KEGG R03276

4. (S)-hydroxyhexanoyl-CoA:NAD+ oxidoreductase (MNXR2901_i), EC 1.1.1.211, 1.1.1.35
   H(+) + NADH(2-) + 3-oxohexanoyl-CoA <=> (S)-3-hydroxyhexanoyl-CoA + NAD(+)  (intracellular)
   Genes: RPC_0735 or RPC_2226
   KEGG R04748

5. (S)-Hydroxyhexanoyl-CoA hydro-lyase (MNXR1866_i), EC 4.2.1.-, 4.2.1.17, 4.2.1.74
   H2O + trans-hex-2-enoyl-CoA <=> (S)-3-hydroxyhexanoyl-CoA  (intracellular)
   Genes: RPC_0344 or RPC_0735 or RPC_1036 or RPC_1738 or RPC_3092
   KEGG R04749

6. (S)-hydroxyoctanoyl-CoA:NAD+ oxidoreductase (MNXR2902_i), EC 1.1.1.211, 1.1.1.35
   H(+) + NADH(2-) + 3-oxooctanoyl-CoA <=> (S)-3-hydroxyoctanoyl-CoA + NAD(+)  (intracellular)
   Genes: RPC_0735 or RPC_2226
   KEGG R04745

7. (S)-Hydroxyoctanoyl-CoA hydro-lyase (MNXR1867_i), EC 4.2.1.17, 4.2.1.74
   H2O + trans-oct-2-enoyl-CoA <=> (S)-3-hydroxyoctanoyl-CoA  (intracellular)
   Genes: RPC_0344 or RPC_0735 or RPC_1036 or RPC_1738 or RPC_3092
   KEGG R04746

8. (S)-hydroxydecanoyl-CoA:NAD+ oxidoreductase (MNXR2903_i), EC 1.1.1.211, 1.1.1.35
   H(+) + NADH(2-) + 3-oxodecanoyl-CoA <=> (S)-3-hydroxydecanoyl-CoA + NAD(+)  (intracellular)
   Genes: RPC_0735 or RPC_2226
   KEGG R04743

9. (S)-Hydroxydecanoyl-CoA hydro-lyase (MNXR1868_i), EC 4.2.1.17, 4.2.1.74
   H2O + trans-dec-2-enoyl-CoA <=> (S)-3-hydroxydecanoyl-CoA  (intracellular)
   Genes: RPC_0344 or RPC_0735 or RPC_1036 or RPC_1738 or RPC_3092 or MetaCyc_GH3E_559_MONOMER or MetaCyc_GH3E_641_MONOMER or MetaCyc_GH3E_695_MONOMER or MetaCyc_GH3E_864_MONOMER or MetaCyc_GH3E_870_MONOMER or MetaCyc_GH3E_1049_MONOMER or MetaCyc_GH3E_1168_MONOMER or MetaCyc_GH3E_1761_MONOMER or MetaCyc_GH3E_2228_MONOMER or MetaCyc_GH3E_2728_MONOMER or MetaCyc_GH3E_4547_MONOMER
   KEGG R04744

10. (S)-3-hydroxydodecanoyl-CoA:NAD+ oxidoreductase (MNXR2904_i), EC 1.1.1.211, 1.1.1.35
   H(+) + NADH(2-) + 3-oxolauroyl-CoA <=> (S)-3-hydroxylauroyl-CoA + NAD(+)  (intracellular)
   Genes: RPC_0735 or RPC_2226
   KEGG R04741

11. (S)-3-Hydroxydodecanoyl-CoA hydro-lyase (MNXR1869_i), EC 4.2.1.17, 4.2.1.74
   H2O + trans-dodec-2-enoyl-CoA(4-) <=> (S)-3-hydroxylauroyl-CoA  (intracellular)
   Genes: RPC_0344 or RPC_0735 or RPC_1036 or RPC_1738 or RPC_3092
   KEGG R04170

12. primary_alcohol:NAD+ oxidoreductase (MNXR5765_i), EC 1.1.1.1, 1.1.1.71
   H(+) + NADH(2-) + aldehyde <=> NAD(+) + a primary alcohol  (intracellular)
   Genes: RPC_0101 or RPC_0105 or RPC_1965 or RPC_2107 or RPC_2307 or RPC_2974 or RPC_3411 or RPC_4481 or MetaCyc_GH3E_37_MONOMER or MetaCyc_GH3E_104_MONOMER or MetaCyc_GH3E_801_MONOMER or MetaCyc_GH3E_1043_MONOMER or MetaCyc_GH3E_1237_MONOMER or MetaCyc_GH3E_2132_MONOMER or MetaCyc_GH3E_2333_MONOMER or MetaCyc_GH3E_2652_MONOMER or MetaCyc_GH3E_3012_MONOMER or MetaCyc_GH3E_3106_MONOMER or MetaCyc_GH3E_4148_MONOMER or MetaCyc_GH3E_4549_MONOMER or MetaCyc_GH3E_108_MONOMER
   KEGG R00623, R07326

13. (S)-3-Hydroxytetradecanoyl-CoA:NAD+ oxidoreductase (MNXR2905_i), EC 1.1.1.211, 1.1.1.35
   H(+) + NADH(2-) + 3-oxotetradecanoyl-CoA <=> (S)-3-hydroxytetradecanoyl-CoA + NAD(+)  (intracellular)
   Genes: RPC_0735 or RPC_2226
   KEGG R04739

14. (S)-3-Hydroxytetradecanoyl-CoA hydro-lyase (MNXR1870_i), EC 4.2.1.17, 4.2.1.74
   H2O + trans-tetradec-2-enoyl-CoA <=> (S)-3-hydroxytetradecanoyl-CoA  (intracellular)
   Genes: RPC_0344 or RPC_0735 or RPC_1036 or RPC_1738 or RPC_3092
   KEGG R04740

15. Aldehyde:NAD+ oxidoreductase (MNXR5569_i), EC 1.2.1.3, 1.2.1.5
   H2O + aldehyde + NAD(+) <=> 2 H(+) + NADH(2-) + fatty acid anion  (intracellular)
   Genes: RPC_1964 or RPC_3193 or MetaCyc_GH3E_695_MONOMER or MetaCyc_GH3E_865_MONOMER or MetaCyc_GH3E_1188_MONOMER or MetaCyc_GH3E_3233_MONOMER or MetaCyc_GH3E_3845_MONOMER or MetaCyc_GH3E_1989_MONOMER
   KEGG R00538, R00631

16. (S)-3-Hydroxyhexadecanoyl-CoA:NAD+ oxidoreductase (MNXR2906_i), EC 1.1.1.211, 1.1.1.35
   H(+) + NADH(2-) + 3-oxopalmitoyl-CoA(4-) <=> NAD(+) + (S)-3-hydroxypalmitoyl-CoA  (intracellular)
   Genes: RPC_0735 or RPC_2226
   KEGG R04737

17. (S)-3-Hydroxyhexadecanoyl-CoA hydro-lyase (MNXR1871_i), EC 4.2.1.17, 4.2.1.74
   H2O + (E)-hexadec-2-enoyl-CoA <=> (S)-3-hydroxypalmitoyl-CoA  (intracellular)
   Genes: RPC_0344 or RPC_0735 or RPC_1036 or RPC_1738 or RPC_3092
   KEGG R04738

18. rubredoxin:NAD+ oxidoreductase (MNXR20782_i), EC 1.18.1.1, 1.18.1.3, 1.18.1.4
   H(+) + 2 a reduced rubredoxin + NAD(+) <=> NADH(2-) + 2 an oxidized rubredoxin  (intracellular)
   Genes: RPC_1647
   KEGG R02000

19. Butanoyl-CoA:oxygen 2-oxidoreductase (MNXR54960_i), EC 1.3.3.6, 1.3.8.1, 1.3.8.7, 1.3.99.-, 1.3.99.2, 1.3.99.3
   H(+) + crotonoyl-CoA(4-) + FADH2 <=> H(+) + butanoyl-CoA + FAD  (intracellular)
   Genes: RPC_0737 or RPC_2051 or RPC_2197 or RPC_4699
   KEGG R01175

20. butanoyl-CoA:acetyl-CoA C-butanoyltransferase (MNXR343_i), EC 2.3.1.155, 2.3.1.16, 2.3.1.9
   CoA + 3-oxohexanoyl-CoA <=> acetyl-CoA(4-) + butanoyl-CoA  (intracellular)
   Genes: RPC_0504 or RPC_0636 or RPC_0641 or RPC_0736 or RPC_0832 or RPC_1050 or RPC_2005 or RPC_2194 or RPC_2228 or RPC_3100
   KEGG R01177

21. Acetyl-CoA:acetyl-CoA C-acetyltransferase (MNXR341_i), EC 2.3.1.16, 2.3.1.9
   CoA + acetoacetyl-CoA(4-) <=> 2 acetyl-CoA(4-)  (intracellular)
   Genes: RPC_0504 or RPC_0636 or RPC_0641 or RPC_0736 or RPC_0832 or RPC_1050 or RPC_2005 or RPC_2194 or RPC_2228 or RPC_3100
   KEGG R00238

22. cis,cis-3,6-Dodecadienoyl-CoA delta3-cis-delta2-trans-isomerase (MNXR41664_i), EC 5.3.3.8
   trans,cis-Lauro-2,6-dienoyl-CoA <=> cis,cis-3,6-Dodecadienoyl-CoA  (intracellular)
   Genes: RPC_0735
   KEGG R04756

23. Hexanoyl-CoA:(acceptor) 2,3-oxidoreductase (MNXR54961_i), EC 1.3.3.6, 1.3.8.1, 1.3.8.7, 1.3.8.8, 1.3.99.-, 1.3.99.13, 1.3.99.2, 1.3.99.3
   H(+) + FADH2 + trans-hex-2-enoyl-CoA <=> H(+) + hexanoyl-CoA + FAD  (intracellular)
   Genes: RPC_0737 or RPC_2051 or RPC_2197 or RPC_4699
   KEGG R04751

24. Octanoyl-CoA:oxygen 2-oxidoreductase (MNXR54962_i), EC 1.3.3.6, 1.3.8.7, 1.3.8.8, 1.3.99.-, 1.3.99.13, 1.3.99.3
   H(+) + octanoyl-CoA(4-) + FAD <=> H(+) + FADH2 + trans-oct-2-enoyl-CoA  (intracellular)
   Genes: RPC_0737 or RPC_2051 or RPC_2197 or RPC_4699
   KEGG R03777

25. Decanoyl-CoA:(acceptor) 2,3-oxidoreductase (MNXR54963_i), EC 1.3.3.6, 1.3.8.7, 1.3.8.8, 1.3.99.-, 1.3.99.13, 1.3.99.3
   H(+) + FADH2 + trans-dec-2-enoyl-CoA <=> H(+) + decanoyl-CoA + FAD  (intracellular)
   Genes: RPC_0737 or RPC_2051 or RPC_2197 or RPC_4699
   KEGG R04754

26. Lauroyl-CoA:(acceptor) 2,3-oxidoreductase (MNXR54964_i), EC 1.3.3.6, 1.3.8.7, 1.3.8.8, 1.3.99.-, 1.3.99.13, 1.3.99.3
   H(+) + lauroyl-CoA(4-) + FAD <=> H(+) + FADH2 + trans-dodec-2-enoyl-CoA(4-)  (intracellular)
   Genes: RPC_0737 or RPC_2051 or RPC_2197 or RPC_4699
   KEGG R03857

27. Glutaryl-CoA:(acceptor) 2,3-oxidoreductase (decarboxylating) (MNXR55598_i), EC 1.3.8.6, 1.3.99.7
   H(+) + CO(2) + crotonoyl-CoA(4-) + FADH2 <=> 2 H(+) + glutaryl-CoA(5-) + FAD  (intracellular)
   Genes: RPC_1037 or RPC_4297
   KEGG R02487

28. Tetradecanoyl-CoA:(acceptor) 2,3-oxidoreductase (MNXR54965_i), EC 1.3.3.6, 1.3.8.7, 1.3.8.8, 1.3.8.9, 1.3.99.-, 1.3.99.13, 1.3.99.3
   H(+) + myristoyl-CoA(4-) + FAD <=> H(+) + FADH2 + trans-tetradec-2-enoyl-CoA  (intracellular)
   Genes: RPC_0737 or RPC_2051 or RPC_2197 or RPC_4699
   KEGG R03990

29. Palmitoyl-CoA:oxygen 2-oxidoreductase (MNXR54966_i), EC 1.3.3.6, 1.3.8.7, 1.3.8.8, 1.3.8.9, 1.3.99.-, 1.3.99.13, 1.3.99.3
   H(+) + palmitoyl-CoA + FAD <=> H(+) + FADH2 + (E)-hexadec-2-enoyl-CoA  (intracellular)
   Genes: RPC_0737 or RPC_2051 or RPC_2197 or RPC_4699
   KEGG R01279

30. Palmitate:CoA ligase (AMP-forming) (MNXR2003_i), EC 6.2.1.12, 6.2.1.3
   diphosphate(3-) + AMP + palmitoyl-CoA <=> palmitate + CoA + ATP  (intracellular)
   Genes: RPC_0861 or RPC_1049 or RPC_2227 or RPC_3202 or RPC_4074 or RPC_4176
   KEGG R01280

Genes: RPC_0735, RPC_2226, RPC_4878, RPC_0344, RPC_1036, RPC_1738, RPC_3092, RPC_0858, MetaCyc_GH3E_559_MONOMER, MetaCyc_GH3E_641_MONOMER, MetaCyc_GH3E_695_MONOMER, MetaCyc_GH3E_864_MONOMER, MetaCyc_GH3E_870_MONOMER, MetaCyc_GH3E_1049_MONOMER, MetaCyc_GH3E_1168_MONOMER, MetaCyc_GH3E_1761_MONOMER, MetaCyc_GH3E_2228_MONOMER, MetaCyc_GH3E_2728_MONOMER, MetaCyc_GH3E_4547_MONOMER, RPC_0737, RPC_2051, RPC_2197, RPC_4699, RPC_0504, RPC_0636, RPC_0641, RPC_0736, RPC_0832, RPC_1050, RPC_2005, RPC_2194, RPC_2228, RPC_3100, RPC_0101, RPC_0105, RPC_1965, RPC_2107, RPC_2307, RPC_2974, RPC_3411, RPC_4481, MetaCyc_GH3E_37_MONOMER, MetaCyc_GH3E_104_MONOMER, MetaCyc_GH3E_801_MONOMER, MetaCyc_GH3E_1043_MONOMER, MetaCyc_GH3E_1237_MONOMER, MetaCyc_GH3E_2132_MONOMER, MetaCyc_GH3E_2333_MONOMER, MetaCyc_GH3E_2652_MONOMER, MetaCyc_GH3E_3012_MONOMER, MetaCyc_GH3E_3106_MONOMER, MetaCyc_GH3E_4148_MONOMER, MetaCyc_GH3E_4549_MONOMER, MetaCyc_GH3E_108_MONOMER, RPC_1037, RPC_4297, RPC_1964, RPC_3193, MetaCyc_GH3E_865_MONOMER, MetaCyc_GH3E_1188_MONOMER, MetaCyc_GH3E_3233_MONOMER, MetaCyc_GH3E_3845_MONOMER, MetaCyc_GH3E_1989_MONOMER, RPC_0861, RPC_1049, RPC_2227, RPC_3202, RPC_4074, RPC_4176, RPC_1647